434924.5 (emmamglass/PATHGENN): Biosynthesis of unsaturated fatty acids
Organism: Coxiella burnetii CbuK_Q154
3 reactions and 5 genes.
The model file names no subsystems; reactions are grouped by the subsystem or pathway that their identifiers have in BiGG, VMH, KEGG or MetaCyc, so a group may be only a fragment of its pathway.
The model names genes by KEGG entries, such as cbc:CbuK_1262. These are probably homologs, not this organism's own genes.

reaction | equation | compartment | EC | gene rule | PMID
rxn07725 | (6Z,9Z,12Z,15Z,18Z,21Z)-3-Hydroxytetracosahexa-6,9,12,15,18,21- enoyl-CoA <=> (2E,6Z,9Z,12Z,15Z,18Z,21Z)-Tetracosahepta-2,6,9,12,15,18,21-enoyl- CoA + H2O | cytosol | 4.2.1.- | cbc:CbuK_1262 | -
rxn07741 | (6Z,9Z,12Z,15Z,18Z)-3-Hydroxytetracosapenta-6,9,12,15,18-enoyl-CoA <=> (2E,6Z,9Z,12Z,15Z,18Z)-Tetracosahexa-2,6,9,12,15,18-enoyl-CoA + H2O | cytosol | 4.2.1.- | cbc:CbuK_1262 | -
rxn07573 | 3-Oxostearoyl-CoA + NADPH + H+ <=> 3-Hydroxystearoyl-CoA + NADP | cytosol | 1.1.1.- | sfc:Spiaf_2282 or cbc:CbuK_1742 or cbc:CbuK_1552 or cbu:CBU_0495 | -